Anaerobic in Clostridium acetobutylicum ATCC 824
Subsystem of Cacetobut_824Reg_malt (ErlonMendes/Engenharia-Quimica-MATLAB), a genome-scale metabolic model of Clostridium acetobutylicum ATCC 824. It holds 5 reactions and 5 genes.

reaction | equation | compartment | EC | gene rule | PMID
a_2HBO: 2-Hydroxybutyrate:NAD+ oxidoreductase | Nicotinamide adenine dinucleotide + 2-Hydroxybutyrate ⇌ H+ + Nicotinamide adenine dinucleotide - reduced + 2-Oxobutanoate | cytosol | - | CAC0267 or CAC3552 | -
MCLOR: 3-Mercaptolactate:NAD+ oxidoreductase | Nicotinamide adenine dinucleotide + 3-Mercaptolactate ⇌ H+ + Nicotinamide adenine dinucleotide - reduced + Mercaptopyruvate | cytosol | - | CAC0267 or CAC3552 | -
TMPKr: thiamine-phosphate kinase | ATP + Thiamin monophosphate ⇌ ADP + Thiamine diphosphate | cytosol | - | CAC0809 | -
G3PD5: glycerol-3-phosphate dehydrogenase (ubiquinone-8) | Ubiquinone-8 + Glycerol 3-phosphate ⇌ Dihydroxyacetone phosphate + Ubiquinol-8 | cytosol | - | CAC1322 or CAC0012 | -
G3PD6: glycerol-3-phosphate dehydrogenase (menaquinone-8) | Glycerol 3-phosphate + Menaquinone 7 ⇌ Dihydroxyacetone phosphate + Menaquinol 7 | cytosol | - | CAC1322 or CAC0012 | -

Genes: CAC0267, CAC3552, CAC0809, CAC1322, CAC0012